Betalain biosynthesis in Mycobacterium intracellulare (strain ATCC 13950 / DSM 43223 / JCM 6384 / NCTC 13025 / 3600)
Subsystem of Path2Models BMID000000142432, a genome-scale metabolic model of Mycobacterium intracellulare (strain ATCC 13950 / DSM 43223 / JCM 6384 / NCTC 13025 / 3600). It holds 1 reaction and 1 gene.
The model assigns no subsystems; reactions are grouped by the KEGG pathway of their KEGG reaction, so a group may be only a fragment of its pathway. Arrows are two-way because the pipeline did not curate directions.

1. S-Adenosyl-L-methionine:catechol O-methyltransferase, EC 2.1.1.6
   H(+) + S-adenosyl-L-homocysteine + 3-methoxytyramine <-> S-adenosyl-L-methionine + dopamine  (intracellular)
   Genes: OCU_RS39090 [OCU_29030]